One subsystem of Gut microbiome atlas model msp_0175, a genome-scale metabolic model of Lachnospiraceae bacterium TF01-11 / [Clostridium] sp. CAG:122 (metagenomic species pangenome msp_0175): 21 reactions.
The model file names no subsystems; reactions are grouped by the subsystem or pathway that their identifiers have in BiGG, VMH, KEGG or MetaCyc, so a group may be only a fragment of its pathway.

- H2O + Glycerophosphocholine => Glycerol-3-phosphate + Choline in the cytosol. sn-Glycero-3-phosphocholine glycerophosphohydrolase (EC 3.1.4.2, 3.1.4.46), no gene assigned.
- FAD + Glycerol-3-phosphate <=> Glycerone-phosphate + FADH2 in the cytosol. sn-Glycerol-3-phosphate:(acceptor) 2-oxidoreductase (EC 1.1.99.5), no gene assigned.
- NADH + H+ + Glycerone-phosphate => NAD + Glycerol-3-phosphate in the cytosol. sn-Glycerol-3-phosphate:NAD+ 2-oxidoreductase (EC 1.1.1.8, 1.1.1.94, 1.1.1.261), no gene assigned.
- CTP + Glycerol-3-phosphate <=> PPi + CDPglycerol in the cytosol. CTP:sn-glycerol-3-phosphate cytidylyltransferase (EC 2.7.7.39), no gene assigned.
- Glycerol-3-phosphate + CDP-diacylglycerol => CMP + Phosphatidylglycerophosphate in the cytosol. CDPdiacylglycerol:sn-glycerol-3-phosphate 3-phosphatidyltransferase (EC 2.7.8.5), no gene assigned.
- H2O + Phosphatidylglycerophosphate => Phosphate + H+ + Phosphatidylglycerol in the cytosol. Phosphatidylglycerophosphate phosphohydrolase (EC 3.1.3.27), no gene assigned.
- CDP-diacylglycerol + Phosphatidylglycerol => CMP + Cardiolipin in the cytosol. rxn06081 (EC 2.7.8.-), no gene assigned.
- 2 Phosphatidylglycerol <=> Glycerol + Cardiolipin in the cytosol. cardiolipin synthase (EC 2.7.8.-), no gene assigned.
- NADPH + H+ + Glycerone-phosphate => NADP + Glycerol-3-phosphate in the cytosol. sn-Glycerol-3-phosphate:NADP+ 2-oxidoreductase (EC 1.1.1.261, 1.1.1.94), no gene assigned.
- H2O + Glycerophosphoethanolamine => Glycerol-3-phosphate + Aminoethanol in the cytosol. sn-Glycero-3-phosphoethanolamine glycerophosphohydrolase (EC 3.1.4.2, 3.1.4.46), no gene assigned.
- Aminoethanol => NH3 + Acetaldehyde in the cytosol. Ethanolamine ammonia-lyase (EC 4.3.1.7), no gene assigned.
- CTP + Phosphocholine <=> PPi + CDPcholine in the cytosol. CTP:choline-phosphate cytidylyltransferase (EC 2.7.7.15), no gene assigned.
- CTP + 1,2-diacyl-sn-glycerol 3-phosphate <=> PPi + CDP-diacylglycerol in the cytosol. CTP:phosphatidate cytidyltransferase (EC 2.7.7.41), no gene assigned.
- H+ + ps_BS => CO2 + Phosphatidylethanolamine in the cytosol. Phsophatidyl-L-serine carboxy-lyase (EC 4.1.1.65), no gene assigned.
- H2O + Phosphatidylethanolamine => Carboxylic acid + H+ + L-1-Lysophosphatidylethanolamine in the cytosol. Phosphatidylethanolamine 1-acylhydrolase (EC 3.1.1.32), no gene assigned.
- S-Adenosyl-L-methionine + Phosphatidylethanolamine => S-Adenosyl-homocysteine + H+ + Phosphatidyl-N-methylethanolamine in the cytosol. S-Adenosyl-L-methionine:phosphatidylethanolamine N-methyltransferase (EC 2.1.1.17), no gene assigned.
- S-Adenosyl-homocysteine + H+ + Phosphocholine => S-Adenosyl-L-methionine + Phosphodimethylethanolamine in the cytosol. S-Adenosyl-L-methionine:phosphodimethylethanolamine (EC 2.1.1.103), no gene assigned.
- S-Adenosyl-L-methionine + Phosphoethanolamine => S-Adenosyl-homocysteine + H+ + N-Methylethanolamine phosphate in the cytosol. S-Adenosyl-L-methionine:ethanolamine-phosphate N-methyltransferase (EC 2.1.1.103), no gene assigned.
- S-Adenosyl-homocysteine + H+ + Lecithin => S-Adenosyl-L-methionine + Phosphatidyl-N-dimethylethanolamine in the cytosol. S-Adenosyl-L-methionine:phosphatidyl-N-methylethanolamine (EC 2.1.1.71), no gene assigned.
- S-Adenosyl-L-methionine + N-Methylethanolamine phosphate => S-Adenosyl-homocysteine + H+ + Phosphodimethylethanolamine in the cytosol. S-Adenosyl-L-methionine:methylethanolamine phosphate (EC 2.1.1.103), no gene assigned.
- S-Adenosyl-L-methionine + Phosphatidyl-N-methylethanolamine <=> S-Adenosyl-homocysteine + Phosphatidyl-N-dimethylethanolamine in the cytosol. S-Adenosyl-L-methionine:phosphatidyl-N-methylethanolamine (EC 2.1.1.71), no gene assigned.

Subsystem: Glycerophospholipid metabolism